AedesFastafaa_SEED_model (natJimenez/eukaryo_methods): heterolactic fermentation
Organism: an organism or community that the file does not name
3 reactions.
The model file names no subsystems; reactions are grouped by the subsystem or pathway that their identifiers have in BiGG, VMH, KEGG or MetaCyc, so a group may be only a fragment of its pathway.

1. rxn11040 (rxn11040_c0), EC 1.1.1.343, 1.1.1.44
   NAD + 6-Phospho-D-gluconate => NADH + CO2 + D-Ribulose5-phosphate  (cytosol_0)
   Genes: unknown gene

2. rxn11040 (rxn11040_d0), EC 1.1.1.343, 1.1.1.44
   NAD + 6-Phospho-D-gluconate => NADH + CO2 + D-Ribulose5-phosphate  (stroma_0)
   Genes: unknown gene

3. rxn11040 (rxn11040_m0), EC 1.1.1.343, 1.1.1.44
   NAD + 6-Phospho-D-gluconate => NADH + CO2 + D-Ribulose5-phosphate  (mitochondria_0)
   Genes: unknown gene